A KEGG organism pathway
Organism: Arthrobacter koreensis (Prokaryotes > Bacteria > Actinomycetota > Arthrobacter)
The steps and any description are KEGG's general ones. This genome's genes are matched to them by orthology.
Only part of this genome's gene assignments is listed here. (part 5 of 5)

Further reactions
  UDP-N-acetylmuramoyl-L-alanyl-D-glutamyl-6-carboxy-L-lysyl-D-alanyl-D-alanine <=> Undecaprenyl-diphospho-N-acetylmuramoyl-L-alanyl-D-glutamyl-meso-2,6-diaminopimeloyl-D-alanyl-D-alanine. UDP-N-acetylmuramoyl-L-alanyl-D-glutamyl-6-carboxy-L-lysyl-D-alanyl-D-alanine + di-trans,poly-cis-Undecaprenyl phosphate <=> UMP + Undecaprenyl-diphospho-N-acetylmuramoyl-L-alanyl-D-glutamyl-meso-2,6-diaminopimeloyl-D-alanyl-D-alanine (R05630, EC 2.7.8.13). Catalysed by phospho-N-acetylmuramoyl-pentapeptide-transferase: mraY (N9A08_06645).
  Undecaprenyl-diphospho-N-acetylmuramoyl-L-alanyl-D-glutamyl-meso-2,6-diaminopimeloyl-D-alanyl-D-alanine <=> Undecaprenyl-diphospho-N-acetylmuramoyl-(N-acetylglucosamine)-L-alanyl-D-glutamyl-meso-2,6-diaminopimeloyl-D-alanyl-D-alanine. Undecaprenyl-diphospho-N-acetylmuramoyl-L-alanyl-D-glutamyl-meso-2,6-diaminopimeloyl-D-alanyl-D-alanine + UDP-N-acetyl-alpha-D-glucosamine <=> Undecaprenyl-diphospho-N-acetylmuramoyl-(N-acetylglucosamine)-L-alanyl-D-glutamyl-meso-2,6-diaminopimeloyl-D-alanyl-D-alanine + UDP (R05032, EC 2.4.1.227). Catalysed by UDP-N-acetylglucosamine--N-acetylmuramyl-(pentapeptide) pyrophosphoryl-undecaprenol N-acetylglucosamine transferase: murG (N9A08_06660).
  Sucrose <=> D-Glucose + D-Fructose. Sucrose + H2O <=> D-Fructose + D-Glucose (R00801, EC 3.2.1.20). Catalysed by alpha-glucosidase: N9A08_02680.
  alpha,alpha'-Trehalose 6-phosphate <=> alpha,alpha-Trehalose. alpha,alpha'-Trehalose 6-phosphate + H2O <=> alpha,alpha-Trehalose + Orthophosphate (R02778, EC 3.1.3.12). Catalysed by trehalose 6-phosphate phosphatase: otsB (N9A08_02700).
  Cellobiose <=> D-Glucose. Cellobiose + H2O <=> 2 D-Glucose (R00306, EC 3.2.1.21). Catalysed by beta-glucosidase: N9A08_07885.
  Cellodextrin <=> Cellobiose. Cellodextrin + (n-2) H2O <=> (n-2) D-Glucose + Cellobiose (R02887, EC 3.2.1.21). Catalysed by beta-glucosidase: N9A08_07885.
  beta-D-Glucoside <=> D-Glucose. beta-D-Glucoside + H2O <=> D-Glucose + ROH (R03527, EC 3.2.1.21). Catalysed by beta-glucosidase: N9A08_07885.
  L-Xylulose <=> L-Xylulose 1-phosphate. ATP + L-Xylulose <=> ADP + L-Xylulose 1-phosphate (R01902, EC 2.7.1.5). Catalysed by rhamnulokinase: N9A08_14640.
  O-Succinyl-L-homoserine <=> 2-Oxobutanoate. O-Succinyl-L-homoserine + H2O <=> 2-Oxobutanoate + Succinate + Ammonia (R00999, EC 2.5.1.48). Catalysed by cystathionine gamma-synthase: N9A08_12695.
  O-Succinyl-L-homoserine <=> L-Homocysteine. O-Succinyl-L-homoserine + Hydrogen sulfide <=> L-Homocysteine + Succinate (R01288, EC 2.5.1.48). Catalysed by cystathionine gamma-synthase: N9A08_12695.
  (Indol-3-yl)acetamide <=> Indole-3-acetate. (Indol-3-yl)acetamide + H2O <=> Indole-3-acetate + Ammonia (R03096, EC 3.5.1.4). Catalysed by amidase: N9A08_00395, N9A08_03600.
  3-Oxoadipyl-CoA <=> 3-Oxoadipate. Succinyl-CoA + 3-Oxoadipate <=> Succinate + 3-Oxoadipyl-CoA (R02990, EC 2.8.3.6). Catalysed by 3-oxoadipate CoA-transferase, beta subunit: N9A08_12375.
  L-Formylkynurenine <=> Formylanthranilate. L-Formylkynurenine + H2O <=> Formylanthranilate + L-Alanine (R03936, EC 3.7.1.3). Catalysed by kynureninase: N9A08_08260.
  Anthranilate <=> L-Kynurenine. L-Kynurenine + H2O <=> Anthranilate + L-Alanine (R00987, EC 3.7.1.3). Catalysed by kynureninase: N9A08_08260.
  3-Hydroxyanthranilate <=> Cinnavalininate. 2 3-Hydroxyanthranilate + 4 Oxygen <=> Cinnavalininate + 2 Superoxide + 2 Hydrogen peroxide + 2 H+ (R02670, EC 1.11.1.6). Catalysed by catalase: N9A08_04360.
  Nicotinate D-ribonucleotide <=> Deamino-NAD+. Deamino-NAD+ + H2O <=> AMP + Nicotinate D-ribonucleotide (R03004, EC 3.6.1.22). Catalysed by NAD+ diphosphatase: nudC (N9A08_11390).
  Nicotinate D-ribonucleotide <=> Nicotinate D-ribonucleoside. Nicotinate D-ribonucleotide + H2O <=> Nicotinate D-ribonucleoside + Orthophosphate (R03346, EC 3.1.3.5). Catalysed by 5'-nucleotidase: N9A08_00845.
  dGDP <=> dGTP. dGTP + Pyruvate <=> dGDP + Phosphoenolpyruvate (R01858, EC 2.7.1.40). Catalysed by pyruvate kinase: pyk.
  dGDP <=> dGMP. ATP + dGMP <=> ADP + dGDP (R02090, EC 2.7.4.8). Catalysed by guanylate kinase: gmk.
  dCDP <=> dCMP. ATP + dCMP <=> ADP + dCDP (R01665, EC 2.7.4.25). Catalysed by CMP/dCMP kinase: cmk.
  Links Enzyme N6-(lipoyl)lysine + 4-Methyl-2-oxopentanoate and [Dihydrolipoyllysine-residue (2-methylpropanoyl)transferase] S-(3-methylbutanoyl)dihydrolipoyllysine. 4-Methyl-2-oxopentanoate + Enzyme N6-(lipoyl)lysine <=> [Dihydrolipoyllysine-residue (2-methylpropanoyl)transferase] S-(3-methylbutanoyl)dihydrolipoyllysine + CO2 (R01702, EC 1.2.4.4). Catalysed by 2-oxoisovalerate dehydrogenase E1 component subunit alpha: N9A08_10465, pdhA; 2-oxoisovalerate dehydrogenase E1 component subunit beta: N9A08_10470, N9A08_15670.
  L-Alanine <=> Pyruvate. L-Alanine + NAD+ + H2O <=> Pyruvate + Ammonia + NADH + H+ (R00396, EC 1.4.1.1). Catalysed by alanine dehydrogenase: ald (N9A08_15610).
  L-Alanine <=> D-Alanine (R00401, EC 5.1.1.1). Catalysed by alanine racemase: alr (N9A08_12075).
  2,3-Dihydroxytoluene <=> 2-Hydroxy-6-keto-2,4-heptadienoate. 2,3-Dihydroxytoluene + Oxygen <=> 2-Hydroxy-6-keto-2,4-heptadienoate (R04089, EC 1.13.11.2). Catalysed by catechol 2,3-dioxygenase: N9A08_09965.
  L-Citrulline <=> L-Arginine. L-Arginine + H2O <=> L-Citrulline + Ammonia (R00552, EC 3.5.3.6). Catalysed by arginine deiminase: N9A08_03735.
  4-Guanidinobutanamide <=> 4-Guanidinobutanoate. 4-Guanidinobutanamide + H2O <=> 4-Guanidinobutanoate + Ammonia (R03180, EC 3.5.1.4). Catalysed by amidase: N9A08_00395, N9A08_03600.
  Indole <=> L-Tryptophan. L-Serine + Indole <=> L-Tryptophan + H2O (R00674, EC 4.2.1.20). Catalysed by tryptophan synthase alpha chain: trpA; tryptophan synthase beta chain: trpB.
  Pyridoxamine phosphate <=> Pyridoxamine. ATP + Pyridoxamine <=> ADP + Pyridoxamine phosphate (R02493, EC 2.7.1.35). Catalysed by pyridoxine kinase: thiD.
  D-Gluconic acid <=> 6-Phospho-D-gluconate. ATP + D-Gluconic acid <=> ADP + 6-Phospho-D-gluconate (R01737, EC 2.7.1.12). Catalysed by gluconokinase: N9A08_03370.
  O-Phospho-L-serine <=> L-Cysteine. O-Phospho-L-serine + Hydrogen sulfide <=> L-Cysteine + Orthophosphate (R07274, EC 2.5.1.47). Catalysed by cysteine synthase: cysK.
  Thymidine <=> dTMP. ATP + Thymidine <=> ADP + dTMP (R01567, EC 2.7.1.21). Catalysed by thymidine kinase: N9A08_06950.
  Thymidine <=> dTMP. dTMP + H2O <=> Thymidine + Orthophosphate (R01569, EC 3.1.3.5). Catalysed by 5'-nucleotidase: N9A08_00845.
  ADP-glucose <=> alpha-Maltose 1-phosphate. ADP-glucose + D-Glucose 1-phosphate <=> ADP + alpha-Maltose 1-phosphate (R11530, EC 2.4.1.342). Catalysed by alpha-maltose-1-phosphate synthase: glgA (N9A08_08230).
  Starch <=> Dextrin. Starch <=> Dextrin + Maltose (R02112, EC 3.2.1.1). Catalysed by maltose alpha-D-glucosyltransferase / alpha-amylase: treS (N9A08_02645).
  Maltodextrin <=> Maltose. Maltodextrin + H2O <=> Maltose (R11262, EC 3.2.1.1). Catalysed by maltose alpha-D-glucosyltransferase / alpha-amylase: treS.
  Maltose <=> D-Glucose. Maltose + H2O <=> 2 D-Glucose (R00028, EC 3.2.1.20). Catalysed by alpha-glucosidase: N9A08_02680.
  Maltose <=> alpha,alpha-Trehalose (R01557, EC 5.4.99.16). Catalysed by maltose alpha-D-glucosyltransferase / alpha-amylase: treS.
  Maltose <=> D-Glucose. Amylose + n D-Glucose <=> n Maltose (R05196, EC 2.4.1.25). Catalysed by 4-alpha-glucanotransferase: malQ.
  Naringenin <=> Naringenin 7-O-beta-D-glucoside. Naringenin 7-O-beta-D-glucoside + H2O <=> Naringenin + beta-D-Glucose (R13081, EC 3.2.1.21). Catalysed by beta-glucosidase: N9A08_07885.
  (S)-4-Hydroxymandelonitrile <=> Dhurrin. Dhurrin + H2O <=> (S)-4-Hydroxymandelonitrile + beta-D-Glucose (R10035, EC 3.2.1.21). Catalysed by beta-glucosidase: N9A08_07885.
  2-Hydroxyhepta-2,4-dienedioate <=> 2,4-Dihydroxyhept-2-enedioate. 2-Hydroxyhepta-2,4-dienedioate + H2O <=> 2,4-Dihydroxyhept-2-enedioate (R06897, EC 4.2.1.-). Catalysed by 2-oxo-hept-3-ene-1,7-dioate hydratase: hpaH (N9A08_04145).
  2-Oxohept-3-enedioate <=> 2,4-Dihydroxyhept-2-enedioate. 2-Oxohept-3-enedioate + H2O <=> 2,4-Dihydroxyhept-2-enedioate (R04132, EC 4.2.1.-). Catalysed by 2-oxo-hept-3-ene-1,7-dioate hydratase: hpaH.
  Formaldehyde <=> Formate. Formaldehyde + NAD+ + H2O <=> Formate + NADH + H+ (R00604, EC 1.2.1.46). Catalysed by glutathione-independent formaldehyde dehydrogenase: fdhA (N9A08_12720).
  Propanoate <=> Propanoyl-CoA. ATP + Propanoate + CoA <=> AMP + Diphosphate + Propanoyl-CoA (R00925, EC 6.2.1.1, 6.2.1.17). Catalysed by acetyl-CoA synthetase: acs; propionyl-CoA synthetase: N9A08_06415.
  D-Tagatose 6-phosphate <=> D-Tagatose 1,6-bisphosphate. D-Tagatose 6-phosphate + ATP <=> D-Tagatose 1,6-bisphosphate + ADP (R03236, EC 2.7.1.11). Catalysed by ATP-dependent phosphofructokinase / diphosphate-dependent phosphofructokinase: N9A08_12515.
  Glycerone <=> Glycerone phosphate. Phosphoenolpyruvate + Glycerone <=> Pyruvate + Glycerone phosphate (R01012, EC 2.7.1.121). Catalysed by phosphoenolpyruvate---glycerone phosphotransferase subunit DhaK: dhaK (N9A08_00545); phosphoenolpyruvate---glycerone phosphotransferase subunit DhaL: dhaL (N9A08_00550); phosphoenolpyruvate---glycerone phosphotransferase subunit DhaM: dhaM (N9A08_00555).
  Putrescine <=> 4-Aminobutyraldehyde. Putrescine + Oxygen + H2O <=> 4-Aminobutyraldehyde + Ammonia + Hydrogen peroxide (R01151, EC 1.4.3.10). Catalysed by putrescine oxidase: N9A08_13185.
  3,4-Dihydroxymandelaldehyde <=> 3,4-Dihydroxyphenylethyleneglycol. 3,4-Dihydroxyphenylethyleneglycol + NAD+ <=> 3,4-Dihydroxymandelaldehyde + NADH + H+ (R04880, EC 1.1.1.1). Catalysed by alcohol dehydrogenase, propanol-preferring: N9A08_14300.
  Creatinine <=> N-Methylhydantoin. Creatinine + H2O <=> N-Methylhydantoin + Ammonia (R02922, EC 3.5.4.21). Catalysed by cytosine/creatinine deaminase: N9A08_03430.
  UDP-L-arabinose <=> UDP-L-arabinofuranose (R09009, EC 5.4.99.9). Catalysed by UDP-galactopyranose mutase: glf.
  sn-Glycerol 3-phosphate <=> Glycerone phosphate. sn-Glycerol 3-phosphate + NAD+ <=> Glycerone phosphate + NADH + H+ (R00842, EC 1.1.1.94). Catalysed by glycerol-3-phosphate dehydrogenase (NAD(P)+): N9A08_10155.
  sn-Glycerol 3-phosphate <=> Glycerone phosphate. sn-Glycerol 3-phosphate + NADP+ <=> Glycerone phosphate + NADPH + H+ (R00844, EC 1.1.1.94). Catalysed by glycerol-3-phosphate dehydrogenase (NAD(P)+): N9A08_10155.
  sn-Glycerol 3-phosphate <=> Glycerol. ATP + Glycerol <=> ADP + sn-Glycerol 3-phosphate (R00847, EC 2.7.1.30). Catalysed by glycerol kinase: glpK (N9A08_08720).
  Taurocholate <=> Cholic acid. Taurocholate + H2O <=> Cholic acid + Taurine (R02797, EC 3.5.1.24). Catalysed by choloylglycine hydrolase: bsh (N9A08_06495).
  Glycocholate <=> Cholic acid. Glycocholate + H2O <=> Cholic acid + Glycine (R05835, EC 3.5.1.24). Catalysed by choloylglycine hydrolase: bsh.
  CDP-diacylglycerol <=> Phosphatidylglycerophosphate. CDP-diacylglycerol + sn-Glycerol 3-phosphate <=> CMP + Phosphatidylglycerophosphate (R01801, EC 2.7.8.5). Catalysed by CDP-diacylglycerol---glycerol-3-phosphate 3-phosphatidyltransferase: pgsA (N9A08_06060).
  CDP-diacylglycerol + Phosphatidylglycerol <=> Cardiolipin. Phosphatidylglycerol + CDP-diacylglycerol <=> Cardiolipin + CMP (R02030, EC 2.7.8.41). Catalysed by cardiolipin synthase (CMP-forming): N9A08_05700.
  Cardiolipin <=> Phosphatidylglycerol. 2 Phosphatidylglycerol <=> Cardiolipin + Glycerol (R07390, EC 2.7.8.-). Catalysed by cardiolipin synthase A/B: cls (N9A08_14015).
  D-Glucose 6-phosphate <=> D-Glucose. ATP + D-Glucose <=> ADP + D-Glucose 6-phosphate (R00299, EC 2.7.1.2). Catalysed by glucokinase: N9A08_01670, N9A08_06555.
  D-Ornithine <=> D-Arginine. D-Arginine + H2O <=> D-Ornithine + Urea (R02458, EC 3.5.3.10). Catalysed by guanidinobutyrase / D-arginase: speB (N9A08_03145).
  Cys-Gly <=> Glycine + L-Cysteine. Cys-Gly + H2O <=> L-Cysteine + Glycine (R00899, EC 3.4.11.2). Catalysed by aminopeptidase N: pepN (N9A08_08200), pepN (N9A08_09640).
  R-S-Cysteinylglycine <=> S-Substituted L-cysteine. R-S-Cysteinylglycine + H2O <=> S-Substituted L-cysteine + Glycine (R04951, EC 3.4.11.2). Catalysed by aminopeptidase N: pepN.
  ITP <=> IMP. ITP + H2O <=> IMP + Diphosphate (R00720, EC 3.6.1.66). Catalysed by XTP/dITP diphosphohydrolase: rdgB.
  ITP <=> IDP. ATP + IDP <=> ADP + ITP (R00722, EC 2.7.4.6). Catalysed by nucleoside-diphosphate kinase: ndk.
  Ethanol <=> Acetaldehyde. Ethanol + NAD+ <=> Acetaldehyde + NADH + H+ (R00754, EC 1.1.1.1). Catalysed by alcohol dehydrogenase, propanol-preferring: N9A08_14300.
  Mannitol <=> D-Fructose. Mannitol + NAD+ <=> D-Fructose + NADH + H+ (R00868, EC 1.1.1.67). Catalysed by mannitol 2-dehydrogenase: N9A08_15795.
  D-Sorbitol <=> D-Fructose. D-Sorbitol + NAD+ <=> D-Fructose + NADH + H+ (R00875, EC 1.1.1.14). Catalysed by L-iditol 2-dehydrogenase: N9A08_15760.
  D-Ribose <=> D-Ribose 5-phosphate. ATP + D-Ribose <=> ADP + D-Ribose 5-phosphate (R01051, EC 2.7.1.15). Catalysed by ribokinase: N9A08_14995.
  5-Methylcytosine <=> Thymine. 5-Methylcytosine + H2O <=> Thymine + Ammonia (R01411, EC 3.5.4.1). Catalysed by cytosine/creatinine deaminase: N9A08_03430.
  D-Xylose <=> D-Xylulose (R01432, EC 5.3.1.5). Catalysed by xylose isomerase: xylA.
  Deoxycytidine <=> dCMP. dCMP + H2O <=> Deoxycytidine + Orthophosphate (R01664, EC 3.1.3.5). Catalysed by 5'-nucleotidase: N9A08_00845.
  O-Acetyl-L-homoserine <=> L-Homocysteine. O-Acetyl-L-homoserine + Thiosulfate + Thioredoxin + H+ <=> L-Homocysteine + Sulfite + Thioredoxin disulfide + Acetate (R02026). Catalysed by cystathionine gamma-synthase: N9A08_12695.
  Nicotinamide-beta-riboside <=> Nicotinamide D-ribonucleotide. Nicotinamide D-ribonucleotide + H2O <=> Nicotinamide-beta-riboside + Orthophosphate (R02323, EC 3.1.3.5). Catalysed by 5'-nucleotidase: N9A08_00845.
  Nicotinamide D-ribonucleotide <=> NAD+. NAD+ + H2O <=> AMP + Nicotinamide D-ribonucleotide (R00103, EC 3.6.1.22). Catalysed by NAD+ diphosphatase: nudC.
  Nicotinamide D-ribonucleotide <=> NAD+. ATP + Nicotinamide D-ribonucleotide <=> Diphosphate + NAD+ (R00137, EC 2.7.7.18). Catalysed by nicotinate-nucleotide adenylyltransferase: nadD.
  L-Rhamnose <=> L-Rhamnulose (R02437, EC 5.3.1.14). Catalysed by L-rhamnose isomerase / sugar isomerase: rhaI (N9A08_14630).
  L-Rhamnulose <=> L-Rhamnulose 1-phosphate. ATP + L-Rhamnulose <=> ADP + L-Rhamnulose 1-phosphate (R03014, EC 2.7.1.5). Catalysed by rhamnulokinase: N9A08_14640.
  Deoxyuridine <=> dUMP. ATP + Deoxyuridine <=> ADP + dUMP (R02099, EC 2.7.1.21). Catalysed by thymidine kinase: N9A08_06950.
  Deoxyuridine <=> dUMP. dUMP + H2O <=> Deoxyuridine + Orthophosphate (R02102, EC 3.1.3.5). Catalysed by 5'-nucleotidase: N9A08_00845.
  2-Deoxy-D-ribose 5-phosphate <=> D-Glyceraldehyde 3-phosphate. 2-Deoxy-D-ribose 5-phosphate <=> D-Glyceraldehyde 3-phosphate + Acetaldehyde (R01066, EC 4.1.2.4). Catalysed by deoxyribose-phosphate aldolase: deoC (N9A08_05295).
  2-Deoxy-D-ribose 5-phosphate <=> Deoxyribose. 2-Deoxy-D-ribose 5-phosphate + ADP <=> Deoxyribose + ATP (R02750, EC 2.7.1.15). Catalysed by ribokinase: N9A08_14995.
  3-Oxoacyl-[acyl-carrier protein] <=> (3R)-3-Hydroxyacyl-[acyl-carrier protein]. (3R)-3-Hydroxyacyl-[acyl-carrier protein] + NADP+ <=> 3-Oxoacyl-[acyl-carrier protein] + NADPH + H+ (R02767, EC 1.1.1.100). Catalysed by 3-oxoacyl-[acyl-carrier protein] reductase: N9A08_08250.
  UDP-N-acetylmuramoyl-L-alanine <=> UDP-N-acetylmuramoyl-L-alanyl-D-glutamate. ATP + UDP-N-acetylmuramoyl-L-alanine + D-Glutamate <=> ADP + Orthophosphate + UDP-N-acetylmuramoyl-L-alanyl-D-glutamate (R02783, EC 6.3.2.9). Catalysed by UDP-N-acetylmuramoylalanine--D-glutamate ligase: murD (N9A08_06650).
  UDP-N-acetylmuramoyl-L-alanyl-gamma-D-glutamyl-L-lysine <=> UDPMurNAc(oyl-L-Ala-D-gamma-Glu-L-Lys-D-Ala-D-Ala). ATP + UDP-N-acetylmuramoyl-L-alanyl-gamma-D-glutamyl-L-lysine + D-Alanyl-D-alanine <=> ADP + Orthophosphate + UDPMurNAc(oyl-L-Ala-D-gamma-Glu-L-Lys-D-Ala-D-Ala) (R04573, EC 6.3.2.10). Catalysed by UDP-N-acetylmuramoyl-tripeptide--D-alanyl-D-alanine ligase: N9A08_06640.
  UDPMurNAc(oyl-L-Ala-D-gamma-Glu-L-Lys-D-Ala-D-Ala) <=> MurAc(oyl-L-Ala-D-gamma-Glu-L-Lys-D-Ala-D-Ala)-diphospho-undecaprenol. UDPMurNAc(oyl-L-Ala-D-gamma-Glu-L-Lys-D-Ala-D-Ala) + di-trans,poly-cis-Undecaprenyl phosphate <=> UMP + MurAc(oyl-L-Ala-D-gamma-Glu-L-Lys-D-Ala-D-Ala)-diphospho-undecaprenol (R05629, EC 2.7.8.13). Catalysed by phospho-N-acetylmuramoyl-pentapeptide-transferase: mraY.
  MurAc(oyl-L-Ala-D-gamma-Glu-L-Lys-D-Ala-D-Ala)-diphospho-undecaprenol <=> Undecaprenyl-diphospho-N-acetylmuramoyl-(N-acetylglucosamine)-L-alanyl-gamma-D-glutamyl-L-lysyl-D-alanyl-D-alanine. MurAc(oyl-L-Ala-D-gamma-Glu-L-Lys-D-Ala-D-Ala)-diphospho-undecaprenol + UDP-N-acetyl-alpha-D-glucosamine <=> Undecaprenyl-diphospho-N-acetylmuramoyl-(N-acetylglucosamine)-L-alanyl-gamma-D-glutamyl-L-lysyl-D-alanyl-D-alanine + UDP (R05662, EC 2.4.1.227). Catalysed by UDP-N-acetylglucosamine--N-acetylmuramyl-(pentapeptide) pyrophosphoryl-undecaprenol N-acetylglucosamine transferase: murG.
  XTP <=> Xanthosine 5'-phosphate. XTP + H2O <=> Xanthosine 5'-phosphate + Diphosphate (R02720, EC 3.6.1.66). Catalysed by XTP/dITP diphosphohydrolase: rdgB.
  Pantetheine <=> Pantetheine 4'-phosphate. ATP + Pantetheine <=> ADP + Pantetheine 4'-phosphate (R02971, EC 2.7.1.33). Catalysed by type I pantothenate kinase: coaA.
  UDP-N-acetylmuramoyl-L-alanine <=> UDP-N-acetylmuramate. ATP + UDP-N-acetylmuramate + L-Alanine <=> ADP + Orthophosphate + UDP-N-acetylmuramoyl-L-alanine (R03193, EC 6.3.2.8). Catalysed by UDP-N-acetylmuramate--alanine ligase: murC (N9A08_06665).
  O-Acetyl-L-homoserine <=> L-Cystathionine. O-Acetyl-L-homoserine + L-Cysteine <=> L-Cystathionine + Acetate (R03217, EC 2.5.1.48). Catalysed by cystathionine gamma-synthase: N9A08_12695.
  2-Carboxy-2,5-dihydro-5-oxofuran-2-acetate <=> 3-Carboxy-cis,cis-muconate (R03307, EC 5.5.1.2). Catalysed by 3-carboxy-cis,cis-muconate cycloisomerase: N9A08_12400.
  3-Carboxy-cis,cis-muconate <=> 3,4-Dihydroxybenzoate. 3,4-Dihydroxybenzoate + Oxygen <=> 3-Carboxy-cis,cis-muconate (R01631, EC 1.13.11.3). Catalysed by protocatechuate 3,4-dioxygenase, alpha subunit: pcaG (N9A08_12405); protocatechuate 3,4-dioxygenase, beta subunit: pcaH (N9A08_12410).
  2-Carboxy-2,5-dihydro-5-oxofuran-2-acetate <=> 2-Oxo-2,3-dihydrofuran-5-acetate. 2-Carboxy-2,5-dihydro-5-oxofuran-2-acetate <=> 2-Oxo-2,3-dihydrofuran-5-acetate + CO2 (R03470, EC 4.1.1.44). Catalysed by 4-carboxymuconolactone decarboxylase: pcaC (N9A08_12390).
  Cyanate <=> Carbamate. Cyanate + H+ + HCO3- <=> CO2 + Carbamate (R03546, EC 4.2.1.104). Catalysed by cyanate lyase: cynS (N9A08_15270).
  Carbamate <=> Carbamoyl phosphate. ATP + Carbamate <=> ADP + Carbamoyl phosphate (R01395, EC 6.3.5.5). Catalysed by carbamoyl-phosphate synthase large subunit: carB; carbamoyl-phosphate synthase small subunit: carA.
  D-Allose 6-phosphate <=> D-Allulose 6-phosphate (R09030, EC 5.3.1.6). Catalysed by ribose 5-phosphate isomerase B: N9A08_09630.
  Phylloquinone <=> Phylloquinol. Phylloquinone + NADH + H+ <=> Phylloquinol + NAD+ (R03816, EC 1.6.5.2). Catalysed by NAD(P)H dehydrogenase (quinone): N9A08_01550; NAD(P)H dehydrogenase (quinone): N9A08_07015.
  Glutaminyl-tRNA <=> L-Glutamyl-tRNA(Gln). Glutaminyl-tRNA + L-Glutamate + Orthophosphate + ADP <=> L-Glutamyl-tRNA(Gln) + L-Glutamine + ATP + H2O (R03905, EC 6.3.5.7). Catalysed by aspartyl-tRNA(Asn)/glutamyl-tRNA(Gln) amidotransferase subunit A: gatA (N9A08_05540); aspartyl-tRNA(Asn)/glutamyl-tRNA(Gln) amidotransferase subunit B: gatB (N9A08_05545); aspartyl-tRNA(Asn)/glutamyl-tRNA(Gln) amidotransferase subunit C: gatC (N9A08_05535).
  3-Hydroxyisovaleryl-CoA <=> 3-Methylcrotonyl-CoA. 3-Hydroxyisovaleryl-CoA <=> 3-Methylcrotonyl-CoA + H2O (R04137, EC 4.2.1.17). Catalysed by enoyl-CoA hydratase: N9A08_13455.
  (2S,3S)-3-Hydroxy-2-methylbutanoyl-CoA <=> 2-Methylbut-2-enoyl-CoA. (2S,3S)-3-Hydroxy-2-methylbutanoyl-CoA <=> 2-Methylbut-2-enoyl-CoA + H2O (R04204, EC 4.2.1.17). Catalysed by enoyl-CoA hydratase: N9A08_13455.
  4-Hydroxyphenylethanol <=> 4-Hydroxyphenylacetaldehyde. 4-Hydroxyphenylethanol + NAD+ <=> 4-Hydroxyphenylacetaldehyde + NADH + H+ (R04304, EC 1.1.1.90). Catalysed by aryl-alcohol dehydrogenase: N9A08_00900.
  Phenylpropanoate <=> cis-3-(Carboxy-ethyl)-3,5-cyclo-hexadiene-1,2-diol. Phenylpropanoate + Oxygen + NADH + H+ <=> cis-3-(Carboxy-ethyl)-3,5-cyclo-hexadiene-1,2-diol + NAD+ (R06782, EC 1.14.12.19). Catalysed by 3-phenylpropionate/trans-cinnamate dioxygenase ferredoxin reductase component: N9A08_14260, N9A08_14920.
  L-Selenocysteine <=> L-Selenocystathionine. O-Phosphorylhomoserine + L-Selenocysteine <=> L-Selenocystathionine + Orthophosphate (R04944, EC 2.5.1.48). Catalysed by cystathionine gamma-synthase: N9A08_12695.
  L-Selenomethionine <=> Selenomethionyl-tRNA(Met). ATP + L-Selenomethionine + tRNA(Met) <=> AMP + Diphosphate + Selenomethionyl-tRNA(Met) (R04773, EC 6.1.1.10). Catalysed by methionyl-tRNA synthetase: metG (N9A08_10290).
  L-Selenocysteine <=> L-Selenocystathionine. O-Succinyl-L-homoserine + L-Selenocysteine <=> L-Selenocystathionine + Succinate (R04946, EC 2.5.1.48). Catalysed by cystathionine gamma-synthase: N9A08_12695.
  trans-3-Chloroallyl aldehyde <=> trans-3-Chloro-2-propene-1-ol. trans-3-Chloro-2-propene-1-ol + NAD+ <=> trans-3-Chloroallyl aldehyde + NADH + H+ (R05233, EC 1.1.1.1). Catalysed by alcohol dehydrogenase, propanol-preferring: N9A08_14300.
  cis-3-Chloroallyl aldehyde <=> cis-3-Chloro-2-propene-1-ol. cis-3-Chloro-2-propene-1-ol + NAD+ <=> cis-3-Chloroallyl aldehyde + NADH + H+ (R05234, EC 1.1.1.1). Catalysed by alcohol dehydrogenase, propanol-preferring: N9A08_14300.
  4-Chlorocatechol <=> 5-Chloro-2-hydroxymuconic semialdehyde. 4-Chlorocatechol + Oxygen <=> 5-Chloro-2-hydroxymuconic semialdehyde (R05406, EC 1.13.11.2). Catalysed by catechol 2,3-dioxygenase: N9A08_09965.
  L-Allothreonine <=> Glycine. L-Allothreonine <=> Glycine + Acetaldehyde (R06171, EC 4.1.2.48). Catalysed by threonine aldolase: N9A08_07140.
  (R)-Lipoate <=> Lipoyl-AMP. ATP + (R)-Lipoate <=> Diphosphate + Lipoyl-AMP (R07770, EC 6.3.1.20). Catalysed by lipoate---protein ligase: N9A08_08190.
  Linamarin <=> Acetone cyanohydrin. Linamarin + H2O <=> Acetone cyanohydrin + beta-D-Glucose (R10040, EC 3.2.1.21). Catalysed by beta-glucosidase: N9A08_07885.
  Propan-2-ol <=> Acetone. Propan-2-ol + NAD+ <=> Acetone + NADH + H+ (R10703, EC 1.1.1.-). Catalysed by NAD+-dependent secondary alcohol dehydrogenase Adh1: N9A08_01410.
  (S)-2-Aminobutanoate <=> 2-Oxobutanoate. (S)-2-Aminobutanoate + 2-Oxoglutarate <=> 2-Oxobutanoate + L-Glutamate (R10991, EC 2.6.1.42). Catalysed by branched-chain amino acid aminotransferase: N9A08_10255.
  (R)-Lipoate <=> Enzyme N6-(lipoyl)lysine. ATP + (R)-Lipoate + [Lipoyl-carrier protein]-L-lysine <=> Protein N6-(lipoyl)lysine + AMP + Diphosphate (R11143, EC 6.3.1.20). Catalysed by lipoate---protein ligase: N9A08_08190.
  (R)-Lipoate <=> Lipoylprotein. ATP + (R)-Lipoate + Glycine cleavage system H <=> Lipoylprotein + AMP + Diphosphate (R12433, EC 6.3.1.20). Catalysed by lipoate---protein ligase: N9A08_08190.
  Dihydrolipoate <=> Dihydrolipoyl-AMP. ATP + Dihydrolipoate <=> Dihydrolipoyl-AMP + Diphosphate (R12434). Catalysed by lipoate---protein ligase: N9A08_08190.
  Daidzin <=> Daidzein. Daidzin + H2O <=> Daidzein + beta-D-Glucose (R13051, EC 3.2.1.21). Catalysed by beta-glucosidase: N9A08_07885.

Other genes on the map
  atpB (N9A08_10690): F-type H+-transporting ATPase subunit a [K02108]
  N9A08_10680: F0F1 ATP synthase subunit B [K02109]
  atpE (N9A08_10685): F-type H+-transporting ATPase subunit c [K02110]
  atpA (N9A08_10670): F-type H+/Na+-transporting ATPase subunit alpha [K02111; EC 7.1.2.2, 7.2.2.1]
  atpD (N9A08_10660): F-type H+/Na+-transporting ATPase subunit beta [K02112; EC 7.1.2.2, 7.2.2.1]
  N9A08_07170: V-type ATP synthase subunit D [K02120]
  ctaD (N9A08_02285): cytochrome c oxidase subunit I [K02274; EC 7.1.1.9]
  ctaD (N9A08_08550): cytochrome c oxidase subunit I [K02274; EC 7.1.1.9]
  coxB (N9A08_08555): cytochrome c oxidase subunit II [K02275; EC 7.1.1.9]
  dacB (N9A08_00445): serine-type D-Ala-D-Ala carboxypeptidase/endopeptidase (penicillin-binding protein 4) [K07259; EC 3.4.16.4, 3.4.21.-]
  N9A08_08545: cytochrome c oxidase subunit 4 [K27109; EC 7.1.1.9]

Name of this pathway: Metabolic pathways - Arthrobacter koreensis
KEGG pathway ako01100

Modules complete in this genome
  Valine/isoleucine biosynthesis, pyruvate => valine / 2-oxobutanoate => isoleucine (M00019)
  Serine biosynthesis, glycerate-3P => serine (M00020)
  Cysteine biosynthesis, serine => cysteine (M00021)
  Shikimate pathway, phosphoenolpyruvate + erythrose-4P => chorismate (M00022)
  Histidine biosynthesis, PRPP => histidine (M00026)
  Ornithine biosynthesis, glutamate => ornithine (M00028)
  De novo purine biosynthesis, PRPP + glutamine => IMP (M00048)
  Adenine ribonucleotide biosynthesis, IMP => ADP,ATP (M00049)
  Deoxyribonucleotide biosynthesis, ADP/GDP/CDP/UDP => dATP/dGTP/dCTP/dUTP (M00053)
  beta-Oxidation, acyl-CoA synthesis (M00086)
  Succinate dehydrogenase, prokaryotes (M00149)
  Citrate cycle, first carbon oxidation, oxaloacetate => 2-oxoglutarate (M00010)
  Citrate cycle, second carbon oxidation, 2-oxoglutarate => oxaloacetate (M00011)
  Glycolysis, core module involving three-carbon compounds (M00002)
  Gluconeogenesis, oxaloacetate => fructose-6P (M00003)
  Pentose phosphate pathway, oxidative phase, glucose-6P => ribulose-5P (M00006)
  Glycolysis (Embden-Meyerhof pathway), glucose => pyruvate (M00001)
  NAD biosynthesis, aspartate => quinolinate => NAD (M00115)
  Pentose phosphate pathway, non-oxidative phase, fructose-6P => ribose-5P (M00007)
  Proline biosynthesis, glutamate => proline (M00015)
  Lysine biosynthesis, succinyl-DAP pathway, aspartate => lysine (M00016)
  Coenzyme A biosynthesis, pantothenate => CoA (M00120)
  C5 isoprenoid biosynthesis, non-mevalonate pathway (M00096)
  Cytochrome c oxidase, prokaryotes (M00155)
  UDP-Glc biosynthesis, Glc => UDP-Glc (M00549)
  Glycine cleavage system (M00621)
  Galactose degradation, Leloir pathway, galactose => alpha-D-glucose-1P (M00632)
  UDP-Gal biosynthesis, Gal => UDP-Gal (M00554)
  Isoleucine biosynthesis, threonine => 2-oxobutanoate => isoleucine (M00570)
  F-type ATPase, prokaryotes and chloroplasts (M00157)
  Phosphate acetyltransferase-acetate kinase pathway, acetyl-CoA => acetate (M00579)
  Leucine biosynthesis, 2-oxoisovalerate => 2-oxoisocaproate (M00432)
  Pyruvate oxidation, pyruvate => acetyl-CoA (M00307)
  Arginine biosynthesis, ornithine => arginine (M00844)
  dTDP-L-Rha biosynthesis, Glc-1P => dTDP-L-Rha (M00793)
  Lipoic acid biosynthesis, plants and bacteria, octanoyl-ACP => dihydrolipoyl-E2/H (M00881)
  Pyrimidine deoxyribonucleotide biosynthesis, UDP => dTTP (M00938)
  UDP-GlcNAc biosynthesis, prokaryotes, Fru-6P => UDP-GlcNAc (M00909)
  Pyridoxal phosphate biosynthesis, R5P + glyceraldehyde-3P + glutamine => pyridoxal-P (M00916)
  Thiamine salvage pathway, HMP/HET => TMP (M00899)
  UDP-MurNAc biosynthesis, Fru-6P => UDP-MurNAc (M00995)
  UDP-ManNAcA biosynthesis, UDP-GlcNAc => UDP-ManNAcA (M01014)
  UDP-Galf biosynthesis, UDP-Glc => UDP-Galf (M01004)
  Methylcitrate cycle (M00982)
  GDP-Man biosynthesis, Fru-6P => GDP-Man (M01000)

Related pathways
  Glycolysis / Gluconeogenesis; Citrate cycle (TCA cycle); Pentose phosphate pathway; Pentose and glucuronate interconversions; Fructose and mannose metabolism; Galactose metabolism; Ascorbate and aldarate metabolism; Fatty acid biosynthesis; Fatty acid degradation; Mycolic acid biosynthesis; Secondary bile acid biosynthesis; Ubiquinone and other terpenoid-quinone biosynthesis; Oxidative phosphorylation; Arginine biosynthesis; Purine metabolism; Pyrimidine metabolism; Alanine, aspartate and glutamate metabolism; Glycine, serine and threonine metabolism; Monobactam biosynthesis; Cysteine and methionine metabolism; Valine, leucine and isoleucine degradation; Valine, leucine and isoleucine biosynthesis; Lysine biosynthesis; Lysine degradation; Penicillin and cephalosporin biosynthesis; Arginine and proline metabolism; Carbapenem biosynthesis; Histidine metabolism; Tyrosine metabolism; Phenylalanine metabolism; Benzoate degradation; Tryptophan metabolism; Phenylalanine, tyrosine and tryptophan biosynthesis; Novobiocin biosynthesis; beta-Alanine metabolism; Taurine and hypotaurine metabolism; Selenocompound metabolism; Cyanoamino acid metabolism; D-Amino acid metabolism; Glutathione metabolism; Starch and sucrose metabolism; Other glycan degradation; Other types of O-glycan biosynthesis; Mannose type O-glycan biosynthesis; Amino sugar and nucleotide sugar metabolism; Streptomycin biosynthesis; Polyketide sugar unit biosynthesis; Acarbose and validamycin biosynthesis; O-Antigen nucleotide sugar biosynthesis; Exopolysaccharide biosynthesis; Peptidoglycan biosynthesis; Teichoic acid biosynthesis; Glycerolipid metabolism; Inositol phosphate metabolism; Glycerophospholipid metabolism; Arabinogalactan biosynthesis - Mycobacterium; alpha-Linolenic acid metabolism; Pyruvate metabolism; Xylene degradation; Toluene degradation; Chloroalkane and chloroalkene degradation; Naphthalene degradation; Aminobenzoate degradation; Glyoxylate and dicarboxylate metabolism; Nitrotoluene degradation; Propanoate metabolism; Styrene degradation; Butanoate metabolism; C5-Branched dibasic acid metabolism; One carbon pool by folate; Methane metabolism; Carbon fixation by Calvin cycle; Other carbon fixation pathways; Thiamine metabolism; Riboflavin metabolism; Vitamin B6 metabolism; Nicotinate and nicotinamide metabolism; Pantothenate and CoA biosynthesis; Biotin metabolism; Lipoic acid metabolism; Folate biosynthesis; Porphyrin metabolism; Terpenoid backbone biosynthesis; Pinene, camphor and geraniol degradation; Nitrogen metabolism; Sulfur metabolism; Degradation of flavonoids; Biosynthesis of various antibiotics; Biosynthesis of various plant secondary metabolites; Biosynthesis of unsaturated fatty acids; Biosynthesis of siderophore group nonribosomal peptides
